A KEGG organism pathway
Organism: Chlamydia trachomatis L2c (Prokaryotes > Bacteria > Chlamydiota > Chlamydia)
Genes are placed on KEGG's reference pathway by orthology. The organism may not use every step.

## Reaction sequence 1
1. Pyruvate + Thiamin diphosphate => 2-(alpha-Hydroxyethyl)thiamine diphosphate. Pyruvate + Thiamin diphosphate <=> 2-(alpha-Hydroxyethyl)thiamine diphosphate + CO2 (R00014, EC 1.2.4.1). Catalysed by pyruvate dehydrogenase E1 component subunit alpha: pdhA (CTL2C_289); pyruvate dehydrogenase E1 component subunit beta: CTL2C_692.
2. 2-(alpha-Hydroxyethyl)thiamine diphosphate + Enzyme N6-(lipoyl)lysine <=> [Dihydrolipoyllysine-residue acetyltransferase] S-acetyldihydrolipoyllysine + Thiamin diphosphate (R03270, EC 1.2.4.1). Catalysed by pyruvate dehydrogenase E1 component subunit alpha: pdhA; pyruvate dehydrogenase E1 component subunit beta: CTL2C_692.
3. [Dihydrolipoyllysine-residue acetyltransferase] S-acetyldihydrolipoyllysine <=> Acetyl-CoA + Enzyme N6-(dihydrolipoyl)lysine. Acetyl-CoA + Enzyme N6-(dihydrolipoyl)lysine <=> CoA + [Dihydrolipoyllysine-residue acetyltransferase] S-acetyldihydrolipoyllysine (R02569, EC 2.3.1.12). Catalysed by pyruvate dehydrogenase E2 component (dihydrolipoyllysine-residue acetyltransferase): CTL2C_570.
Alternative to steps 1-3: Pyruvate => Acetyl-CoA. Pyruvate + CoA + NAD+ <=> Acetyl-CoA + CO2 + NADH + H+ (R00209, EC 1.2.1.104). Catalysed by pyruvate dehydrogenase E1 component subunit alpha: pdhA; pyruvate dehydrogenase E1 component subunit beta: CTL2C_692; dihydrolipoyl dehydrogenase: lpdA (CTL2C_451); pyruvate dehydrogenase E2 component (dihydrolipoyllysine-residue acetyltransferase): CTL2C_570.
4. Enzyme N6-(dihydrolipoyl)lysine <=> Enzyme N6-(lipoyl)lysine. Enzyme N6-(dihydrolipoyl)lysine + NAD+ <=> Enzyme N6-(lipoyl)lysine + NADH + H+ (R07618, EC 1.8.1.4). Catalysed by dihydrolipoyl dehydrogenase: lpdA.

## Further reactions
Oxaloacetate <=> (S)-Malate. (S)-Malate + NAD+ <=> Oxaloacetate + NADH + H+ (R00342, EC 1.1.1.37). Catalysed by malate dehydrogenase: CTL2C_743.
Phosphoenolpyruvate => Pyruvate. ATP + Pyruvate <=> ADP + Phosphoenolpyruvate (R00200, EC 2.7.1.40). Catalysed by pyruvate kinase: pyk (CTL2C_480).
Acetyl-CoA => Malonyl-CoA. ATP + Acetyl-CoA + HCO3- <=> ADP + Orthophosphate + Malonyl-CoA (R00742, EC 6.4.1.2). Catalysed by acetyl-CoA carboxylase, biotin carboxylase subunit: accC (CTL2C_414); acetyl-CoA carboxylase carboxyl transferase subunit alpha: accA (CTL2C_290); acetyl-CoA carboxylase carboxyl transferase subunit beta: accD (CTL2C_588); acetyl-CoA carboxylase biotin carboxyl carrier protein: accB (CTL2C_374).
Phosphoenolpyruvate => Pyruvate. Nucleoside triphosphate + Pyruvate <=> NDP + Phosphoenolpyruvate (R02320, EC 2.7.1.40). Catalysed by pyruvate kinase: pyk.
Oxaloacetate <=> Phosphoenolpyruvate. GTP + Oxaloacetate <=> GDP + Phosphoenolpyruvate + CO2 (R00431, EC 4.1.1.32). Catalysed by phosphoenolpyruvate carboxykinase (GTP): CTL2C_958.
Oxaloacetate <=> Phosphoenolpyruvate. ITP + Oxaloacetate <=> IDP + Phosphoenolpyruvate + CO2 (R00726, EC 4.1.1.32). Catalysed by phosphoenolpyruvate carboxykinase (GTP): CTL2C_958.
(S)-Malate <=> Fumarate. (S)-Malate <=> Fumarate + H2O (R01082, EC 4.2.1.2). Catalysed by fumarate hydratase, class II: CTL2C_830.

The pathway described above: Pyruvate metabolism - Chlamydia trachomatis L2c
KEGG pathway cto00620
Class: Metabolism > Carbohydrate metabolism

## Modules complete in this genome
Pyruvate oxidation, pyruvate => acetyl-CoA (M00307)
